Glycolysis / Gluconeogenesis in Latilactobacillus curvatus
Subsystem of Latilactobacillus_curvatus_ELA214002_testmultiplegenomes (TheMEMOLab/SalmonMicrobialGenomeAtlas_SMGA), a genome-scale metabolic model of Latilactobacillus curvatus. It holds 15 reactions and 21 genes.
The model file names no subsystems; reactions are grouped by the subsystem or pathway that their identifiers have in BiGG, VMH, KEGG or MetaCyc, so a group may be only a fragment of its pathway.

1. 2 phospho D glycerate hydro lyase phosphoenolpyruvate forming, EC 4.2.1.11
   D-Glycerate 2-phosphate <=> H2O + Phosphoenolpyruvate  (cytosol)
   Genes: Latilactobacillus_curvatus_ELA214002__testmultiplegenomes.RAST.CDS.341

2. ATP pyruvate 2 O phosphotransferase, EC 2.7.1.40
   ADP + H+ + Phosphoenolpyruvate => ATP + Pyruvate  (cytosol)
   Genes: Latilactobacillus_curvatus_ELA214002__testmultiplegenomes.RAST.CDS.173

3. pyruvate thiamin diphosphate acetaldehydetransferase decarboxylating, EC 1.2.4.1, 2.2.1.6, 4.1.1.1
   H+ + Pyruvate + Thiamine diphosphate => Hydroxy ethyl Thiamin diphosphate + CO2  (cytosol)
   Genes: Latilactobacillus_curvatus_ELA214002__testmultiplegenomes.RAST.CDS.127 or (Latilactobacillus_curvatus_ELA214002__testmultiplegenomes.RAST.CDS.1031 and Latilactobacillus_curvatus_ELA214002__testmultiplegenomes.RAST.CDS.1032)

4. R03270, EC 1.2.4.1
   Hydroxy ethyl Thiamin diphosphate + Lipoamide => Thiamine diphosphate + S-Acetyldihydrolipoamide  (cytosol)
   Genes: Latilactobacillus_curvatus_ELA214002__testmultiplegenomes.RAST.CDS.1031 and Latilactobacillus_curvatus_ELA214002__testmultiplegenomes.RAST.CDS.1032

5. acetyl CoA enzyme N6 dihydrolipoyllysine S acetyltransferase, EC 2.3.1.12
   CoA + S-Acetyldihydrolipoamide => Acetyl-CoA + Dihydrolipoamide  (cytosol)
   Genes: Latilactobacillus_curvatus_ELA214002__testmultiplegenomes.RAST.CDS.1030

6. S Lactate NAD plus oxidoreductase, EC 1.1.1.27
   NAD+ + L-Lactate <=> H+ + Pyruvate + NADH  (cytosol)
   Genes: Latilactobacillus_curvatus_ELA214002__testmultiplegenomes.RAST.CDS.1380

7. ethanol NAD plus oxidoreductase, EC 1.1.1.1, 1.1.1.71
   NAD+ + Ethanol <=> H+ + NADH + Acetaldehyde  (cytosol)
   Genes: Latilactobacillus_curvatus_ELA214002__testmultiplegenomes.RAST.CDS.69 or Latilactobacillus_curvatus_ELA214002__testmultiplegenomes.RAST.CDS.368 or Latilactobacillus_curvatus_ELA214002__testmultiplegenomes.RAST.CDS.208

8. D glyceraldehyde 3 phosphate aldose ketose isomerase, EC 5.3.1.1
   Glyceraldehyde 3-phosphate <=> Dihydroxyacetone phosphate  (cytosol)
   Genes: Latilactobacillus_curvatus_ELA214002__testmultiplegenomes.RAST.CDS.342

9. D glyceraldehyde 3 phosphate NAD plus oxidoreductase phosphorylating, EC 1.2.1.12, 1.2.1.59
   Phosphate + NAD+ + Glyceraldehyde 3-phosphate <=> H+ + NADH + 3-Phospho-D-glyceroyl phosphate  (cytosol)
   Genes: Latilactobacillus_curvatus_ELA214002__testmultiplegenomes.RAST.CDS.344

10. ATP 3 phospho D glycerate 1 phosphotransferase, EC 2.7.2.3
   ATP + 3-Phospho-D-glycerate <=> ADP + 3-Phospho-D-glyceroyl phosphate  (cytosol)
   Genes: Latilactobacillus_curvatus_ELA214002__testmultiplegenomes.RAST.CDS.343

11. 2 Phospho D glycerate 2 3 phosphomutase, EC 5.4.2.1, 5.4.2.11, 5.4.2.12
   D-Glycerate 2-phosphate <=> 3-Phospho-D-glycerate  (cytosol)
   Genes: Latilactobacillus_curvatus_ELA214002__testmultiplegenomes.RAST.CDS.1151 or Latilactobacillus_curvatus_ELA214002__testmultiplegenomes.RAST.CDS.1763

12. D glucose 1 epimerase, EC 5.1.3.3
   D-Glucose <=> glc_bD  (cytosol)
   Genes: Latilactobacillus_curvatus_ELA214002__testmultiplegenomes.RAST.CDS.1076

13. Arbutin 6 phosphate glucohydrolase, EC 3.2.1.86
   H2O + Arbutin 6-phosphate => Beta D glucose 6 phosphate + Hydroquinone  (cytosol)
   Genes: Latilactobacillus_curvatus_ELA214002__testmultiplegenomes.RAST.CDS.1811 or Latilactobacillus_curvatus_ELA214002__testmultiplegenomes.RAST.CDS.913 or Latilactobacillus_curvatus_ELA214002__testmultiplegenomes.RAST.CDS.1610 or Latilactobacillus_curvatus_ELA214002__testmultiplegenomes.RAST.CDS.1238

14. beta D Glucose 6 phosphate ketol isomerase, EC 5.3.1.9
   Beta D glucose 6 phosphate <=> D-Fructose 6-phosphate  (cytosol)
   Genes: Latilactobacillus_curvatus_ELA214002__testmultiplegenomes.RAST.CDS.646

15. Salicin 6 phosphate glucohydrolase, EC 3.2.1.86
   H2O + salc6p => Beta D glucose 6 phosphate + 2 Hydroxymethyl phenol  (cytosol)
   Genes: Latilactobacillus_curvatus_ELA214002__testmultiplegenomes.RAST.CDS.1811 or Latilactobacillus_curvatus_ELA214002__testmultiplegenomes.RAST.CDS.913 or Latilactobacillus_curvatus_ELA214002__testmultiplegenomes.RAST.CDS.1610 or Latilactobacillus_curvatus_ELA214002__testmultiplegenomes.RAST.CDS.1238

Genes: Latilactobacillus_curvatus_ELA214002__testmultiplegenomes.RAST.CDS.127, Latilactobacillus_curvatus_ELA214002__testmultiplegenomes.RAST.CDS.1031, Latilactobacillus_curvatus_ELA214002__testmultiplegenomes.RAST.CDS.1032, Latilactobacillus_curvatus_ELA214002__testmultiplegenomes.RAST.CDS.173, Latilactobacillus_curvatus_ELA214002__testmultiplegenomes.RAST.CDS.341, Latilactobacillus_curvatus_ELA214002__testmultiplegenomes.RAST.CDS.1380, Latilactobacillus_curvatus_ELA214002__testmultiplegenomes.RAST.CDS.69, Latilactobacillus_curvatus_ELA214002__testmultiplegenomes.RAST.CDS.368, Latilactobacillus_curvatus_ELA214002__testmultiplegenomes.RAST.CDS.208, Latilactobacillus_curvatus_ELA214002__testmultiplegenomes.RAST.CDS.342, Latilactobacillus_curvatus_ELA214002__testmultiplegenomes.RAST.CDS.344, Latilactobacillus_curvatus_ELA214002__testmultiplegenomes.RAST.CDS.343, Latilactobacillus_curvatus_ELA214002__testmultiplegenomes.RAST.CDS.1151, Latilactobacillus_curvatus_ELA214002__testmultiplegenomes.RAST.CDS.1763, Latilactobacillus_curvatus_ELA214002__testmultiplegenomes.RAST.CDS.1076, Latilactobacillus_curvatus_ELA214002__testmultiplegenomes.RAST.CDS.1030, Latilactobacillus_curvatus_ELA214002__testmultiplegenomes.RAST.CDS.646, Latilactobacillus_curvatus_ELA214002__testmultiplegenomes.RAST.CDS.1811, Latilactobacillus_curvatus_ELA214002__testmultiplegenomes.RAST.CDS.913, Latilactobacillus_curvatus_ELA214002__testmultiplegenomes.RAST.CDS.1610, Latilactobacillus_curvatus_ELA214002__testmultiplegenomes.RAST.CDS.1238